MegaModel for ASV00839;seqs=17688;samples=366 from 1 members (ModelSEED/MicrobiomeNotebooks): Oxidative Phosphorylation
Organism: an organism or community that the file does not name
15 reactions and 60 genes.
The model file names no subsystems; reactions are grouped by the subsystem or pathway that their identifiers have in BiGG, VMH, KEGG or MetaCyc, so a group may be only a fragment of its pathway.

reaction | equation | compartment | EC | gene rule | PMID
CYTBD: cytochrome oxidase bd (ubiquinol-8: 2 protons) | Ubiquinol-8 [cytosol] + 2 H+ [cytosol] + 0.5 O2 [cytosol] => Ubiquinone-8 [cytosol] + H2O [cytosol] + 2 H+ [extracellular space] | several | 1.10.3.14 | C811_RS07980 and C811_RS07975 | -
FDH2: formate dehydrogenase (quinone-8: 2 protons) | Formate [cytosol] + 3 H+ [cytosol] + Ubiquinone-8 [cytosol] => CO2 [cytosol] + 2 H+ [extracellular space] + Ubiquinol-8 [cytosol] | several | 1.1.5.6 | unknown genes and C811_RS0104295 and C811_RS14580 and unknown genes | -
HYD1: hydrogenase (ubiquinone-8: 2 protons) | Hydrogen [cytosol] + 2 H+ [cytosol] + Ubiquinone-8 [cytosol] => 2 H+ [extracellular space] + Ubiquinol-8 [cytosol] | several | 1.12.99.6 | unknown genes and C811_RS07980 and C811_RS14590 and unknown gene and C811_RS14620 and unknown genes and C811_RS14610 | -
NADH5: NADH dehydrogenase (ubiquinone-8 ) | H+ + NADH + Ubiquinone-8 => NAD+ + Ubiquinol-8 | cytosol | 1.6.5.3 | C811_RS10020 | -
NO3R1: Nitrate reductase (Ubiquinol-8) | Nitrate [cytosol] + 2 H+ [cytosol] + Ubiquinol-8 [cytosol] => Nitrite [cytosol] + H2O [cytosol] + 2 H+ [extracellular space] + Ubiquinone-8 [cytosol] | several | 1.7.99.4 | C811_RS04450 or unknown genes and C811_RS04445 and (C811_RS10825 or C811_RS14845 or C811_RS04460)) | -
SUCD4: succinate dehyrdogenase | FADH2 + Ubiquinone-8 <=> FAD + Ubiquinol-8 | cytosol | 1.3.99.1 | C811_RS0103215 and (C811_RS08885 or C811_RS09585) | -
DMSOR1: Dimethyl sulfoxide reductase (Menaquinol 8) | Dimethyl sulfoxide + Menaquinol 8 => Dimethyl sulfide + H2O + Menaquinone 8 | cytosol | 1.8.5.3 | (C811_RS07625 or C811_RS05820 or C811_RS08760 or C811_RS14310 or C811_RS16100 or C811_RS13925 or C811_RS04510 or C811_RS14335 or C811_RS13930) and (C811_RS10845 or C811_RS14830 or C811_RS14340 or C811_RS0104105 or C811_RS10900) and (C811_RS12615 or C811_RS13920 or C811_RS07630 or C811_RS08765 or C811_RS14330 or C811_RS05815 or C811_RS04505) | -
NADH10: NADH dehydrogenase (menaquinone-8 & 0 protons) | H+ + Menaquinone 8 + NADH => Menaquinol 8 + NAD+ | cytosol | 1.6.5.3 | C811_RS10020 | -
NO3R2: Nitrate reductase (Menaquinol-8) | 2 H+ [cytosol] + Menaquinol 8 [cytosol] + Nitrate [cytosol] => H2O [cytosol] + 2 H+ [extracellular space] + Menaquinone 8 [cytosol] + Nitrite [cytosol] | several | 1.7.99.4 | C811_RS04450 | -
TMAOR1: Trimethylamine N-oxide reductase (menaquinol 8) | Trimethylamine N-oxide + H+ + Menaquinol 8 => trimethylamine + H2O + Menaquinone 8 | cytosol | 1.6.6.9 | (C811_RS14335 or C811_RS13930 or C811_RS08760 or C811_RS07625 or C811_RS05820 or C811_RS13925 or C811_RS04510 or C811_RS16100 or C811_RS14310) and (C811_RS10900 or C811_RS0104105 or C811_RS14340 or C811_RS14830 or C811_RS10845) and (C811_RS12615 or C811_RS07630 or C811_RS13920 or C811_RS08765 or C811_RS14330 or C811_RS04505 or C811_RS05815) | -
DMSOR2: Dimethyl sulfoxide reductase (Demethylmenaquinol 8) | 2-Demethylmenaquinol 8 + Dimethyl sulfoxide => 2-Demethylmenaquinone 8 + Dimethyl sulfide + H2O | cytosol | 1.8.5.3 | (C811_RS04505 or C811_RS14330 or C811_RS08765 or C811_RS05815 or C811_RS12615 or C811_RS13920 or C811_RS07630) and (C811_RS13925 or C811_RS04510 or C811_RS14310 or C811_RS16100 or C811_RS08760 or C811_RS07625 or C811_RS05820 or C811_RS14335 or C811_RS13930) and (C811_RS14830 or C811_RS14340 or C811_RS10845 or C811_RS10900 or C811_RS0104105) | -
NADH9: NADH dehydrogenase (demethylmenaquinone-8 & 0 protons) | 2-Demethylmenaquinone 8 + H+ + NADH => 2-Demethylmenaquinol 8 + NAD+ | cytosol | 1.6.5.3 | C811_RS10020 | -
TMAOR2: Trimethylamine N-oxide reductase (demethylmenaquinol 8) | 2-Demethylmenaquinol 8 + H+ + Trimethylamine N-oxide => 2-Demethylmenaquinone 8 + H2O + trimethylamine | cytosol | 1.6.6.9 | (C811_RS04510 or C811_RS13925 or C811_RS16100 or C811_RS14310 or C811_RS08760 or C811_RS05820 or C811_RS07625 or C811_RS13930 or C811_RS14335) and (C811_RS10845 or C811_RS14830 or C811_RS14340 or C811_RS0104105 or C811_RS10900) and (C811_RS14330 or C811_RS04505 or C811_RS08765 or C811_RS05815 or C811_RS07630 or C811_RS13920 or C811_RS12615) | -
FRD7: fumarate reductase | Fumarate + Ubiquinol-8 => Ubiquinone-8 + Succinate | cytosol | 1.3.99.1 | - | -
SUCDi: succinate dehydrogenase (irreversible) | Ubiquinone-8 + Succinate => Fumarate + Ubiquinol-8 | cytosol | 1.3.5.2 | C811_RS0103215 or unknown genes and (C811_RS13510 or C811_RS11740 or C811_RS12845 or C811_RS04525 or C811_RS13885 or C811_RS06330 or C811_RS09745 or C811_RS04550 or C811_RS14930 or C811_RS13575 or C811_RS12025 or C811_RS12015 or C811_RS15760 or C811_RS04710 or C811_RS09950 or C811_RS09930 or C811_RS14500 or C811_RS06625 or C811_RS13080 or C811_RS12750 or C811_RS15025 or C811_RS05200 or C811_RS06635) and unknown gene) or ((C811_RS08885 or C811_RS09585) and C811_RS0103215) | -

Genes: C811_RS07980, C811_RS07975, C811_RS07625, C811_RS05820, C811_RS08760, C811_RS14310, C811_RS16100, C811_RS13925, C811_RS04510, C811_RS14335, C811_RS13930, C811_RS10845, C811_RS14830, C811_RS14340, C811_RS0104105, C811_RS10900, C811_RS12615, C811_RS13920, C811_RS07630, C811_RS08765, C811_RS14330, C811_RS05815, C811_RS04505, C811_RS0104295, C811_RS14580, C811_RS14590, C811_RS14620, C811_RS14610, C811_RS10020, C811_RS04450, C811_RS04445, C811_RS10825, C811_RS14845, C811_RS04460, C811_RS0103215, C811_RS08885, C811_RS09585, C811_RS13510, C811_RS11740, C811_RS12845, C811_RS04525, C811_RS13885, C811_RS06330, C811_RS09745, C811_RS04550, C811_RS14930, C811_RS13575, C811_RS12025, C811_RS12015, C811_RS15760, C811_RS04710, C811_RS09950, C811_RS09930, C811_RS14500, C811_RS06625, C811_RS13080, C811_RS12750, C811_RS15025, C811_RS05200, C811_RS06635